Leukotriene metabolism in an organism or community that the file does not name
Subsystem of workspaceWorkingMsiModel25Aug (franciscozorrilla/Chalmers-iGEM2018), a genome-scale metabolic model of an organism or community that the file does not name. It holds 78 reactions.

1. Leukotriene-C4 Synthase, EC 4.4.1.20
   m02026c + m02362c => m02366c

2. Gamma-Glutamyltransferase, EC 2.3.2.2
   m02366c => m01111s + m02418c

3. Membrane Dipeptidase, EC 3.4.13.19
   m02040c + m02418c => m01986c + m02369c

4. HMR_1088, EC 2.3.1.-
   m01597c + m02538c <=> m01261c + m02369c

5. HMR_1287, EC 1.14.13.34
   m02039c + m02369c + m02555c + m02630c => m00596p + m02040c + m02554c

6. HMR_1288, EC 1.1.1.1
   m00596p + m02552c => m00601p + m02039c + m02553c

7. HMR_1289, EC 1.2.1.3
   m00601p + m02040c + m02552c => m00586p + m02039c + m02553c

8. HMR_1290, EC 6.2.1.3
   m00587p + m01334c + m02759c <=> m00586p + m01371c + m01597c

9. HMR_1157, EC 6.2.1.3
   m01120c + m01334c + m02759c <=> m01152c + m01371c + m01597c

10. HMR_1153, EC 1.14.14.1
   m01152c + m02039c + m02555c => m01153c + m02554c

11. HMR_1200, EC 6.2.1.3
   m01122c + m01334c + m02759c <=> m01151c + m01371c + m01597c

12. HMR_1248, EC 6.2.1.3
   m00585c + m01371c + m01597c <=> m00582c + m01334c + m02759c

13. HMR_1253, EC 1.3.3.6
   m00582c + m02630c => m00026m + m02041c

14. HMR_1255, EC 4.2.1.17
   m00026m + m02040c => m00581m

15. HMR_1257, EC 1.1.1.211, 1.1.1.35
   m00581m + m02552c => m00420m + m02039c + m02553c

16. HMR_1259, EC 1.1.1.211, 2.3.1.16
   m00420m + m01597c => m00421m + m01261c

17. HMR_1261, EC 3.1.2.2
   m00421m + m02040c => m01597c + m02649m

18. HMR_1167, EC 1.1.1.211, 2.3.1.16
   m00740m + m01597c => m00836m + m01261c

19. HMR_1170, EC 3.1.2.2
   m00836m + m02040c => m00835m + m01597c

20. HMR_1210, EC 1.1.1.211, 2.3.1.16
   m00741m + m01597c => m00838m + m01261c

21. HMR_1212, EC 3.1.2.2
   m00838m + m02040c => m00837m + m01597c

22. HMR_1263, EC 6.2.1.3
   m00258c + m01334c + m02759c <=> m00257c + m01371c + m01597c

23. HMR_1234, EC 1.14.13.30
   m00257c + m02039c + m02555c + m02630c => m00597c + m02040c + m02554c

24. HMR_1236, EC 1.14.13.30
   m00597c + m02039c + m02555c + m02630c => m00255c + m02040c + m02554c

25. HMR_1238, EC 1.14.13.30
   m00255c + m02039c + m02555c + m02630c => m00256c + m02040c + m02554c

26. HMR_1241
   m00256c <=> m00583c + m02040c

27. HMR_1244, EC 1.1.1.184, 1.1.1.232
   m00583c + m02552c => m00585c + m02039c + m02553c

28. HMR_1093, EC 1.13.11.31, 1.13.11.34
   m02039c + m02362c + m02555c + m02630c => m01058c + m02040c + m02554c

29. HMR_1080, EC 3.3.2.6, 3.4.11.6
   m02040c + m02362c => m02364c

30. HMR_1100, EC 1.1.1.184, 1.1.1.232
   m02364c + m02552c => m00326c + m02039c + m02553c

31. HMR_1107, EC 1.14.13.30
   m00326c + m02039c + m02555c + m02630c => m00331c + m02040c + m02554c

32. HMR_1109, EC 1.14.13.30
   m00331c + m02039c + m02555c + m02630c => m00330c + m02040c + m02554c

33. HMR_1111, EC 1.14.13.30
   m00330c + m02039c + m02555c + m02630c => m00332c + m02040c + m02554c

34. HMR_1114
   m00329c + m02040c <=> m00332c

35. HMR_1132, EC 1.2.1.3
   m00600c + m02040c + m02552c => m00585c + m02039c + m02553c

36. HMR_1098, EC 1.1.1.-
   m00394c + m02039c + m02555c => m00339c + m02554c

37. HMR_1099, EC 1.1.1.141
   m00339c + m02039c + m02555c => m00340c + m02554c

38. HMR_1116, EC 1.1.1.184
   m00329c + m02039c + m02555c => m00328c + m02554c

39. HMR_1123, EC 1.1.1.184
   m00333c + m02039c + m02555c => m00254c + m02554c

40. Leukotriene-B4 20-Monooxygenase, EC 1.14.13.30
   m02039c + m02364c + m02555c + m02630c => m00599c + m02040c + m02554c

41. Alcohol Dehydrogenase, EC 1.1.1.1
   m00599c + m02552c => m00600c + m02039c + m02553c

42. HMR_1137, EC 1.14.13.30
   m00599c + m02039c + m02555c + m02630c => m00588c + m02040c + m02554c

43. HMR_1139, EC 1.14.13.30
   m00588c + m02039c + m02555c + m02630c => m00602c + m02040c + m02554c

44. HMR_1163, EC 4.2.1.17
   m01119m + m02040c => m00689m

45. HMR_1165, EC 1.1.1.211, 1.1.1.35
   m00689m + m02552c => m00740m + m02039c + m02553c

46. HMR_1146, EC 1.1.1.184
   m01124c + m02039c + m02555c => m01172c + m02554c

47. HMR_1149
   m01124c + m02039c + m02555c => m01152c + m02554c

48. HMR_1190, EC 1.1.1.184
   m01118c + m02039c + m02555c => m01171c + m02554c

49. HMR_1193, EC 1.14.14.1
   m01118c + m02039c + m02555c => m01151c + m02554c

50. HMR_1228, EC 1.3.1.-
   m00326c + m02039c + m02553c => m00253c + m02552c

51. HMR_1231, EC 1.1.1.184
   m00253c + m02039c + m02555c => m00257c + m02554c

52. Carbonyl Reductase (NADPH), EC 1.1.1.184
   m00253c + m02039c + m02555c => m00252c + m02554c

53. HMR_1097, EC 1.1.1.141
   m02395c + m02552c => m00394c + m02039c + m02553c

54. HMR_1297, EC 1.3.1.34
   m00423p + 6 m02039c + m02555c => m00422p + m02554c

55. HMR_1298, EC 5.3.3.8
   m00422p <=> m00401p

56. HMR_1299, EC 4.2.1.17
   m00401p + m02040c => m00397p

57. HMR_1300, EC 1.1.1.35, 1.1.1.211
   m00397p + m02552c => m00398p + m02039c + m02553c

58. HMR_1303, EC 1.3.3.6
   5 m02039c + m02630c + m02652p => m00015p + m02041c

59. HMR_1304, EC 3.1.2.2
   m00015p + m02040c => m00014p + m01597c

60. HMR_1276, EC 1.1.1.211, 2.3.1.16
   m00846m + m01597c => m00688m + m01261c

61. HMR_1278, EC 3.1.2.2
   m00688m + m02040c => m00687m + m01597c

62. HMR_1294, EC 2.3.1.16
   m00584p + m01597c => m01261c + m02650p

63. HMR_1295, EC 3.1.2.2
   m00425p + m01597c <=> m02040c + m02650p

64. HMR_1206, EC 4.2.1.17
   m01121m + m02040c => m00690m

65. HMR_1208, EC 1.1.1.211, 1.1.1.35
   m00690m + m02552c => m00741m + m02039c + m02553c

66. HMR_1272, EC 4.2.1.17
   m01037m + m02040c => m00691m

67. HMR_1274, EC 1.1.1.211, 1.1.1.35
   m00691m + m02552c => m00846m + m02039c + m02553c

68. HMR_1292, EC 4.2.1.17
   m00027p + m02040c => m00419p

69. HMR_1293, EC 1.1.1.35, 1.1.1.211
   m00419p + m02552c => m00584p + m02039c + m02553c

70. HMR_4796, EC 2.3.2.2
   m02040c + m02366c => m01974c + m02418c

71. HMR_1296, EC 1.3.3.6
   m02630c + m02650p => m00423p + 7 m02039c

72. HMR_1301, EC 2.3.1.16
   m00401p + m01597c => m01261c + 5 m02039c + m02652p

73. HMR_1119, EC 2.5.1.18
   m00326c + m02026c => m00333c

74. HMR_1161, EC 1.3.3.6
   m01120c + m02630c => m01119m + m02041c

75. HMR_1186
   m01118c <=> m01123c

76. HMR_1204, EC 1.3.3.6
   m01122c + m02630c => m01121m + m02041c

77. HMR_1270, EC 1.3.3.6
   m00258c + m02630c => m01037m + m02041c

78. HMR_1291, EC 1.3.3.6
   m00587p + m02630c => m00027p + m02041c